De Novo Triacylglycerol Biosynthesis TG(8:0/22:0/i-16:0) (SMP0145806, PW147475)

Organism: Mus musculus
Category: Metabolite Pathway / Metabolic
Propagated by homology from PW038250

Summary
A triglyceride (TG, triacylglycerol, TAG, or triacylglyceride) is an ester derived from glycerol and three fatty acids. Triglycerides are the main constituents of body fat in humans and other animals, as well as vegetable fat. They are also present in the blood to enable the bidirectional transference of adipose fat and blood glucose from the liver, and are a major component of human skin oils. (Wikipedia) De novo biosynthesis of triglycerides is also known as the phosphatidic acid pathway, and it is mainly associated with the liver and adipose tissue. All membrane-localized enzymes are coloured dark green in the image. First, dihydroxyacetone phosphate (or glycerone phosphate) from glycolysis is used by the cytosolic enzyme glycerol-3-phosphate dehydrogenase [NAD(+)] to synthesize sn-glycerol 3-phosphate. Second, the mitochondrial outer membrane enzyme glycerol-3-phosphate acyltransferase esterifies an acyl-group to the sn-1 position of sn-glycerol 3-phosphate to form 1-acyl-sn-glycerol 3-phosphate (lysophosphatidic acid or LPA). The next three steps are localized to the endoplasmic reticulum membrane. The enzyme 1-acyl-sn-glycerol-3-phosphate acyltransferase converts LPA into phosphatidic acid (1,2-diacyl-sn-glycerol 3-phosphate) by esterifying an acyl-group to the sn-2 position of the glycerol backbone. Next, magnesium-dependent phosphatidate phosphatase catalyzes the conversion of phosphatidic acid into diacylglycerol. Last, the enzyme diacylglycerol O-acyltransferase synthesizes triacylglycerol from diacylglycerol and a fatty acyl-CoA.

Reactions among these elements
1. Dihydroxyacetone phosphate + NADH => Glycerol 3-phosphate + NAD; enzyme: Glycerol-3-phosphate dehydrogenase [NAD(+)], cytoplasmic (Gpd1)
2. Octanoyl-CoA + Glycerol 3-phosphate => Coenzyme A + LysoPA(8:0/0:0); enzyme: Glycerol-3-phosphate acyltransferase (Gpam)
3. LysoPA(8:0/0:0) + Docosanoyl-CoA => Coenzyme A + PA(8:0/22:0); enzyme: 1-Acyl-sn-glycerol-3-phosphate acyltransferase
4. PA(8:0/22:0) + Water => DG(8:0/22:0/0:0) + Phosphate; enzyme: Phosphatidate phosphatase
5. DG(8:0/22:0/0:0) + Isohexadecanoyl-CoA => TG(8:0/22:0/i-16:0) + Coenzyme A; enzyme: Diacylglycerol O-acyltransferase

Proteins
Glycerol-3-phosphate dehydrogenase [NAD(+)], cytoplasmic (Gpd1, P13707)

Metabolites
Coenzyme A; DG(8:0/22:0/0:0); Dihydroxyacetone phosphate; Docosanoyl-CoA; Glycerol 3-phosphate; Hydrogen Ion; Isohexadecanoyl-CoA; LysoPA(8:0/0:0); NAD; NADH; Octanoyl-CoA; PA(8:0/22:0); Phosphate; TG(8:0/22:0/i-16:0); Water

References
PMID 3027100, PMID 3755721, PMID 3015943, PMID 1721057, PMID 16682971, PMID 16141072, PMID 9299423, PMID 14656967, PMID 15367102, PMID 11792863, PMID 11138012, PMID 9789033